GCA_013304445.1 (dienerlab/2026_strain_course): 5-methoxy-6-methylbenzimidazolyl adenosylcobamide biosynthesis from adenosylcobinamide-GDP
Organism: an organism or community that the file does not name
6 reactions and 2 genes.

reaction | equation | compartment | EC | gene rule | PMID
rxn02897_c0: Nicotinate-nucleotide:dimethylbenzimidazole phospho-D-ribosyltransferase | Nicotinate ribonucleotide + Dimethylbenzimidazole ⇌ H+ + Niacin + alpha-Ribazole 5'-phosphate | cytosol | 2.4.2.21 | JAAITA010000013_1_81 | -
rxn03150_c0: alpha-ribazole 5-phosphate phosphatase | H2O + alpha-Ribazole 5'-phosphate → Phosphate + alpha-Ribazole | cytosol | 3.1.3.73 | - | -
rxn03538_c0: Adenosylcobalamin 5'-phosphate synthase | alpha-Ribazole + Adenosylcobinamide-GDP ⇌ H+ + GMP + Calomide | cytosol | 2.7.8.26 | JAAITA010000013_1_79 | -
rxn10582_c0: Nicotinate-nucleotide 5-hydroxybenzimidazole phosphoribosyltransferase | Nicotinate ribonucleotide + 5-hydroxybenzimidazole → H+ + Niacin + N1-(5-Phospho-alpha-D-ribosyl)-5-hydroxybenzimidazole | cytosol | 2.4.2.21 | JAAITA010000013_1_81 | -
rxn46006_c0: adenosylcobinamide-GDP ribazoletransferase | Adenosylcobinamide-GDP + N1-(5-Phospho-alpha-D-ribosyl)-5-hydroxybenzimidazole → H+ + GMP + Coalpha-[alpha-(5-hydroxybenzimidazolyl)]-Cobeta-adenosylcobamide 5'-phosphate | cytosol | 2.7.8.26 | JAAITA010000013_1_79 | -
rxn48494_c0: adenosylcobalamin/?-ribazole phosphatase | H2O + Coalpha-[alpha-(5-hydroxybenzimidazolyl)]-Cobeta-adenosylcobamide 5'-phosphate → Phosphate + Coalpha-[alpha-(5-hydroxybenzimidazolyl)]-Cobeta-adenosylcobamide | cytosol | 3.1.3.73 | - | -